A KEGG organism pathway
Organism: Virgibacillus pantothenticus (Prokaryotes > Bacteria > Bacilli > Virgibacillus) (part 2 of 2)
The steps and any description are KEGG's general ones. This genome's genes are matched to them by orthology.

Further reactions:
* 10-Formyltetrahydrofolate <=> 5,10-Methenyltetrahydrofolate. 5,10-Methenyltetrahydrofolate + H2O <=> 10-Formyltetrahydrofolate + H+ (R01655, EC 3.5.4.9). Catalysed by methylenetetrahydrofolate dehydrogenase (NADP+) / methenyltetrahydrofolate cyclohydrolase: folD (KBP50_08145).
* 5,10-Methenyltetrahydrofolate <=> 5,10-Methylenetetrahydrofolate. 5,10-Methylenetetrahydrofolate + NADP+ <=> 5,10-Methenyltetrahydrofolate + NADPH (R01220, EC 1.5.1.5). Catalysed by methylenetetrahydrofolate dehydrogenase (NADP+) / methenyltetrahydrofolate cyclohydrolase: folD.
* 5,10-Methylenetetrahydrofolate <=> 5-Methyltetrahydrofolate. 5-Methyltetrahydrofolate + NAD+ <=> 5,10-Methylenetetrahydrofolate + NADH + H+ (R07168, EC 1.5.1.54). Catalysed by methionine synthase / methylenetetrahydrofolate reductase (NADH): KBP50_01595.
* (2R)-3-Sulfolactate <=> 3-Sulfopyruvate. (2R)-3-Sulfolactate + NAD+ <=> 3-Sulfopyruvate + NADH + H+ (R07136, EC 1.1.1.37). Catalysed by malate dehydrogenase: mdh.
* D-Galactonate <=> 2-Dehydro-3-deoxy-D-galactonate. D-Galactonate <=> 2-Dehydro-3-deoxy-D-galactonate + H2O (R03033, EC 4.2.1.6). Catalysed by galactonate dehydratase: dgoD (KBP50_14970).
* 3-Oxopropanoate <=> Acetyl-CoA. 3-Oxopropanoate + CoA + NAD+ <=> Acetyl-CoA + CO2 + NADH + H+ (R00705, EC 1.2.1.18, 1.2.1.27). Catalysed by malonate-semialdehyde dehydrogenase (acetylating) / methylmalonate-semialdehyde dehydrogenase: KBP50_04275.
* 3-Oxopropanoate <=> Acetyl-CoA. 3-Oxopropanoate + CoA + NADP+ <=> Acetyl-CoA + CO2 + NADPH + H+ (R00706, EC 1.2.1.18). Catalysed by malonate-semialdehyde dehydrogenase (acetylating) / methylmalonate-semialdehyde dehydrogenase: KBP50_04275.
* Oxaloacetate <=> Phosphoenolpyruvate. ATP + Oxaloacetate <=> ADP + Phosphoenolpyruvate + CO2 (R00341, EC 4.1.1.49). Catalysed by phosphoenolpyruvate carboxykinase (ATP): pckA (KBP50_05815).
* Acetaldehyde <=> Acetate. Acetaldehyde + NAD+ + H2O <=> Acetate + NADH + H+ (R00710, EC 1.2.1.3). Catalysed by aldehyde dehydrogenase (NAD+): KBP50_05440, KBP50_08285, KBP50_13945, KBP50_17065, KBP50_21490.
* Acetaldehyde <=> Acetate. Acetaldehyde + NADP+ + H2O <=> Acetate + NADPH + H+ (R00711, EC 1.2.1.-). Catalysed by aldehyde dehydrogenase: KBP50_12255.
* Glycolate <=> Glyoxylate. Glycolate + NADP+ <=> Glyoxylate + NADPH + H+ (R00465, EC 1.1.1.79). Catalysed by glyoxylate/hydroxypyruvate/2-ketogluconate reductase: KBP50_18320.
* Glycolate <=> Glyoxylate. Glycolate + Oxygen <=> Glyoxylate + Hydrogen peroxide (R00475, EC 1.1.3.15). Catalysed by glycolate dehydrogenase FAD-linked subunit: glcD (KBP50_17045); glycolate dehydrogenase iron-sulfur subunit: KBP50_17040.
* Glycolate <=> Glyoxylate. Glycolate + Acceptor <=> Glyoxylate + Reduced acceptor (R00476, EC 1.1.99.14). Catalysed by glycolate dehydrogenase FAD-linked subunit: glcD; glycolate dehydrogenase iron-sulfur subunit: KBP50_17040.
* Glycolate <=> Glyoxylate. Glycolate + NAD+ <=> Glyoxylate + NADH + H+ (R00717, EC 1.1.1.26). Catalysed by glyoxylate reductase: KBP50_05565.
* Succinate <=> Succinyl-CoA. Succinyl-CoA + Acetate <=> Acetyl-CoA + Succinate (R10343, EC 2.8.3.18). Catalysed by succinyl-CoA:acetate CoA-transferase: KBP50_20555.
* (S)-Malate <=> Glyoxylate. (S)-Malate + CoA <=> Acetyl-CoA + H2O + Glyoxylate (R00472, EC 2.3.3.9). Catalysed by malate synthase: KBP50_17185.
* Pyruvate <=> Phosphoenolpyruvate. ATP + Pyruvate <=> ADP + Phosphoenolpyruvate (R00200, EC 2.7.1.40). Catalysed by pyruvate kinase: pyk (KBP50_06245).
* Phosphoenolpyruvate <=> 3-Phosphonopyruvate (R00661, EC 5.4.2.9). Catalysed by phosphoenolpyruvate phosphomutase: KBP50_14610.
* Pyruvate <=> Acetyl-CoA. Pyruvate + CoA + NAD+ <=> Acetyl-CoA + CO2 + NADH + H+ (R00209, EC 1.2.1.104). Catalysed by pyruvate dehydrogenase E1 component subunit alpha: pdhA (KBP50_10500); pyruvate dehydrogenase E1 component subunit beta: KBP50_10495; dihydrolipoyl dehydrogenase: KBP50_02910, lpdA (KBP50_08225), lpdA (KBP50_10485); pyruvate dehydrogenase E2 component (dihydrolipoyllysine-residue acetyltransferase): KBP50_10490, KBP50_11450.
* Pyruvate <=> Acetyl-CoA. Acetyl-CoA + Formate <=> CoA + Pyruvate (R00212, EC 2.3.1.54). Catalysed by formate C-acetyltransferase: pflB (KBP50_19960).
* Succinate semialdehyde <=> Succinate. Succinate semialdehyde + NAD+ + H2O <=> Succinate + NADH + H+ (R00713, EC 1.2.1.16). Catalysed by succinate-semialdehyde dehydrogenase / glutarate-semialdehyde dehydrogenase: KBP50_13300, KBP50_16855.
* Succinate semialdehyde <=> Succinate. Succinate semialdehyde + NADP+ + H2O <=> Succinate + NADPH + H+ (R00714, EC 1.2.1.16, 1.2.1.79). Catalysed by succinate-semialdehyde dehydrogenase / glutarate-semialdehyde dehydrogenase: KBP50_13300, KBP50_16855.
* (S)-3-Hydroxybutanoyl-CoA <=> Acetoacetyl-CoA. (S)-3-Hydroxybutanoyl-CoA + NADP+ <=> Acetoacetyl-CoA + NADPH + H+ (R01976, EC 1.1.1.157). Catalysed by 3-hydroxybutyryl-CoA dehydrogenase: KBP50_13940, KBP50_14700, KBP50_19945.
* L-Glutamate <=> 2-Oxoglutarate. L-Glutamate + NAD+ + H2O <=> 2-Oxoglutarate + Ammonia + NADH + H+ (R00243, EC 1.4.1.2). Catalysed by glutamate dehydrogenase: KBP50_08525.
* 2-Oxoglutarate <=> Succinyl-CoA. 2-Oxoglutarate + CoA + NAD+ <=> Succinyl-CoA + CO2 + NADH + H+ (R08549, EC 1.2.1.105). Catalysed by 2-oxoglutarate dehydrogenase E1 component: KBP50_04515; dihydrolipoyl dehydrogenase: KBP50_02910, lpdA; 2-oxoglutarate dehydrogenase E2 component (dihydrolipoamide succinyltransferase): odhB (KBP50_04520).
* 4-Aminobutanoate <=> Succinate semialdehyde. 4-Aminobutanoate + 2-Oxoglutarate <=> Succinate semialdehyde + L-Glutamate (R01648, EC 2.6.1.19). Catalysed by 4-aminobutyrate aminotransferase: KBP50_17685.
* L-Glutamyl-tRNA(Glu) <=> (S)-4-Amino-5-oxopentanoate. L-Glutamyl-tRNA(Glu) + NADPH + H+ <=> (S)-4-Amino-5-oxopentanoate + tRNA(Glu) + NADP+ (R04109, EC 1.2.1.70). Catalysed by glutamyl-tRNA reductase: KBP50_07100.
* (S)-4-Amino-5-oxopentanoate <=> 5-Aminolevulinate. 5-Aminolevulinate <=> (S)-4-Amino-5-oxopentanoate (R02272, EC 5.4.3.8). Catalysed by glutamate-1-semialdehyde 2,1-aminomutase: KBP50_03520, hemL (KBP50_07125).
* 5-Aminolevulinate <=> Porphobilinogen. 2 5-Aminolevulinate <=> Porphobilinogen + 2 H2O (R00036, EC 4.2.1.24). Catalysed by porphobilinogen synthase: hemB (KBP50_07120).
* Porphobilinogen <=> Hydroxymethylbilane. 4 Porphobilinogen + H2O <=> Hydroxymethylbilane + 4 Ammonia (R00084, EC 2.5.1.61). Catalysed by hydroxymethylbilane synthase: hemC (KBP50_07110).
* Hydroxymethylbilane <=> Uroporphyrinogen III. Hydroxymethylbilane <=> Uroporphyrinogen III + H2O (R03165, EC 4.2.1.75). Catalysed by uroporphyrinogen-III synthase: KBP50_07115, KBP50_21695.
* Uroporphyrinogen III <=> Precorrin 2. 2 S-Adenosyl-L-methionine + Uroporphyrinogen III <=> 2 S-Adenosyl-L-homocysteine + Precorrin 2 (R03194, EC 2.1.1.107). Catalysed by uroporphyrin-III C-methyltransferase: cobA (KBP50_21710).
* Isocitrate <=> Glyoxylate. Isocitrate <=> Succinate + Glyoxylate (R00479, EC 4.1.3.1). Catalysed by isocitrate/methylisocitrate lyase: aceA.
* 3-Phospho-D-glycerate <=> 3-Phosphonooxypyruvate. 3-Phospho-D-glycerate + NAD+ <=> 3-Phosphonooxypyruvate + NADH + H+ (R01513, EC 1.1.1.95). Catalysed by D-3-phosphoglycerate dehydrogenase / 2-oxoglutarate reductase: KBP50_04160, KBP50_14385.
* Glycerone phosphate <=> Methylglyoxal. Glycerone phosphate <=> Methylglyoxal + Orthophosphate (R01016, EC 4.2.3.3). Catalysed by methylglyoxal synthase: mgsA (KBP50_08740).
* D-Ribose 5-phosphate <=> 5-Phospho-alpha-D-ribose 1-diphosphate. ATP + D-Ribose 5-phosphate <=> AMP + 5-Phospho-alpha-D-ribose 1-diphosphate (R01049, EC 2.7.6.1). Catalysed by ribose-phosphate pyrophosphokinase: KBP50_00520.
* Glutaryl-CoA <=> Glutaconyl-1-CoA. Glutaryl-CoA + Acceptor <=> Glutaconyl-1-CoA + Reduced acceptor (R05579, EC 1.3.99.32). Catalysed by glutaryl-CoA dehydrogenase (non-decarboxylating): KBP50_16850.
* D-Lysine <=> 6-Amino-2-oxohexanoate. D-Lysine + 2-Oxo acid <=> 6-Amino-2-oxohexanoate + D-Amino acid (R02851, EC 2.6.1.21). Catalysed by D-alanine transaminase: dat (KBP50_04485).
* L-Serine <=> O-Acetyl-L-serine. L-Serine + Acetyl-CoA <=> O-Acetyl-L-serine + CoA (R00586, EC 2.3.1.30). Catalysed by serine O-acetyltransferase: cysE (KBP50_00780).
* Hydrogen sulfide + O-Acetyl-L-serine <=> Acetate + L-Cysteine. O-Acetyl-L-serine + Hydrogen sulfide <=> L-Cysteine + Acetate (R00897, EC 2.5.1.47). Catalysed by cysteine synthase: cysK (KBP50_00635), cysK (KBP50_09070).
* L-Serine <=> 5,10-Methylenetetrahydromethanopterin. L-Serine + 5,6,7,8-Tetrahydromethanopterin <=> 5,10-Methylenetetrahydromethanopterin + Glycine + H2O (R09099, EC 2.1.2.1). Catalysed by glycine hydroxymethyltransferase: KBP50_19825.
* 2-Phospho-D-glycerate <=> 3-Phospho-D-glycerate (R01518, EC 5.4.2.12). Catalysed by 2,3-bisphosphoglycerate-independent phosphoglycerate mutase: KBP50_11810.
* alpha-D-Glucose 6-phosphate <=> beta-D-Fructose 6-phosphate (R02740, EC 5.3.1.9). Catalysed by glucose-6-phosphate isomerase: KBP50_05660.
* 2,5-Dihydroxybenzoate <=> Maleylpyruvate. 2,5-Dihydroxybenzoate + Oxygen <=> Maleylpyruvate (R02656, EC 1.13.11.4). Catalysed by gentisate 1,2-dioxygenase: KBP50_14635.
* Formate <=> CO2. Formate + NAD+ <=> H+ + CO2 + NADH (R00519, EC 1.17.1.9). Catalysed by formate dehydrogenase: KBP50_13840.
* Formaldehyde <=> Formate. Formaldehyde + NAD+ + H2O <=> Formate + NADH + H+ (R00604, EC 1.2.1.46). Catalysed by glutathione-independent formaldehyde dehydrogenase: fdhA (KBP50_11435).
* D-Gluconic acid <=> 6-Phospho-D-gluconate. ATP + D-Gluconic acid <=> ADP + 6-Phospho-D-gluconate (R01737, EC 2.7.1.12). Catalysed by gluconokinase: gntK (KBP50_15395).
* D-Gluconic acid <=> 2-Keto-D-gluconic acid. D-Gluconic acid + NADP+ <=> 2-Keto-D-gluconic acid + NADPH + H+ (R01739, EC 1.1.1.215). Catalysed by glyoxylate/hydroxypyruvate/2-ketogluconate reductase: KBP50_18320.
* L-Aspartate 4-semialdehyde <=> (2S,4S)-4-Hydroxy-2,3,4,5-tetrahydrodipicolinate. L-Aspartate 4-semialdehyde + Pyruvate <=> (2S,4S)-4-Hydroxy-2,3,4,5-tetrahydrodipicolinate + H2O (R10147, EC 4.3.3.7). Catalysed by 4-hydroxy-tetrahydrodipicolinate synthase: dapA (KBP50_05435), dapA (KBP50_09505), hpaI (KBP50_11265), dapA (KBP50_13450).
* 3-Hydroxypimeloyl-CoA <=> 3-Oxopimeloyl-CoA. 3-Hydroxypimeloyl-CoA + NAD+ <=> 3-Oxopimeloyl-CoA + NADH + H+ (R05305, EC 1.1.1.35). Catalysed by 3-hydroxyacyl-CoA dehydrogenase: KBP50_11580.
* 3-Oxopimeloyl-CoA <=> Glutaryl-CoA. 3-Oxopimeloyl-CoA + CoA <=> Glutaryl-CoA + Acetyl-CoA (R05586, EC 2.3.1.16). Catalysed by acetyl-CoA acyltransferase: KBP50_11575, KBP50_13495.
* Ammonia <=> L-Glutamine. ATP + L-Glutamate + Ammonia <=> ADP + Orthophosphate + L-Glutamine (R00253, EC 6.3.1.2). Catalysed by glutamine synthetase: glnA (KBP50_09315).
* Allantoate <=> (S)-Ureidoglycine. Allantoate + H2O <=> (S)-Ureidoglycine + Ammonia + CO2 (R02423, EC 3.5.3.9). Catalysed by allantoate deiminase: KBP50_01315.
* Acrylic acid <=> Acrylamide. Acrylic acid + Ammonia <=> Acrylamide + H2O (R05551, EC 3.5.1.4). Catalysed by amidase: KBP50_13610, KBP50_18330.
* 3'-Phosphoadenylyl sulfate <=> Adenylyl sulfate. 3'-Phosphoadenylyl sulfate + H2O <=> Adenylyl sulfate + Orthophosphate (R00508, EC 3.1.3.7). Catalysed by bifunctional oligoribonuclease and PAP phosphatase NrnA: KBP50_06190.
* O-Succinyl-L-homoserine + Hydrogen sulfide <=> L-Homocysteine + Succinate (R01288, EC 2.5.1.48). Catalysed by cystathionine gamma-synthase: KBP50_17205.
* Thiosulfate <=> Sulfite. Thiosulfate + Cyanide ion <=> Sulfite + Thiocyanate (R01931, EC 2.8.1.1). Catalysed by thiosulfate/3-mercaptopyruvate sulfurtransferase: KBP50_15605.
* Carbamoyl phosphate <=> Ammonia + CO2. ATP + Ammonia + HCO3- <=> ADP + Carbamoyl phosphate + H2O (R00150, EC 2.7.2.2). Catalysed by carbamate kinase: arcC (KBP50_14195).
* D-Glucose 1-phosphate <=> UDP-glucose. UTP + D-Glucose 1-phosphate <=> Diphosphate + UDP-glucose (R00289, EC 2.7.7.9). Catalysed by UTP--glucose-1-phosphate uridylyltransferase: galU (KBP50_15100), galU (KBP50_19465).
* UDP-glucose <=> UDP-glucuronate. UDP-glucose + H2O + 2 NAD+ <=> UDP-glucuronate + 2 NADH + 2 H+ (R00286, EC 1.1.1.22). Catalysed by UDPglucose 6-dehydrogenase: KBP50_15045.
* Ethanol <=> Acetaldehyde. Ethanol + NAD+ <=> Acetaldehyde + NADH + H+ (R00754, EC 1.1.1.1). Catalysed by acetaldehyde dehydrogenase / alcohol dehydrogenase: adhE; alcohol dehydrogenase: KBP50_02580.
* D-Fructose 1-phosphate <=> Glycerone phosphate. D-Fructose 1-phosphate <=> Glycerone phosphate + D-Glyceraldehyde (R02568, EC 4.1.2.13). Catalysed by fructose-bisphosphate aldolase, class I: KBP50_21305; fructose-bisphosphate aldolase, class II: KBP50_19910, KBP50_21320.
* alpha-D-Glucose <=> beta-D-Glucose (R01602, EC 5.1.3.3). Catalysed by aldose 1-epimerase: KBP50_19345.
* beta-D-Glucose <=> beta-D-Glucose 6-phosphate. ATP + beta-D-Glucose <=> ADP + beta-D-Glucose 6-phosphate (R01600, EC 2.7.1.2). Catalysed by glucokinase: KBP50_07960, KBP50_13175.
* alpha-D-Glucose <=> alpha-D-Glucose 6-phosphate. ATP + alpha-D-Glucose <=> ADP + alpha-D-Glucose 6-phosphate (R01786, EC 2.7.1.2). Catalysed by glucokinase: KBP50_07960, KBP50_13175.
* D-Glucose 1-phosphate <=> alpha-D-Glucose 6-phosphate (R00959, EC 5.4.2.2). Catalysed by phosphoglucomutase: KBP50_20135.
* Butanal <=> Butanoyl-CoA. Butanal + CoA + NAD+ <=> Butanoyl-CoA + NADH + H+ (R01172, EC 1.2.1.10). Catalysed by acetaldehyde dehydrogenase (acetylating): KBP50_13900, KBP50_15775; acetaldehyde dehydrogenase / alcohol dehydrogenase: adhE.
* Butanoyl-CoA <=> Crotonoyl-CoA. Butanoyl-CoA + FAD <=> FADH2 + Crotonoyl-CoA (R01175, EC 1.3.8.1). Catalysed by butyryl-CoA dehydrogenase: KBP50_19935.
* Benzoyl phosphate <=> Benzoate. Benzoyl phosphate + H2O <=> Benzoate + Orthophosphate (R01421, EC 3.6.1.7). Catalysed by acylphosphatase: KBP50_08990.
* L-Homoserine <=> O-Phospho-L-homoserine. ATP + L-Homoserine <=> ADP + O-Phospho-L-homoserine (R01771, EC 2.7.1.39). Catalysed by homoserine kinase: KBP50_16115.
* O-Phospho-L-homoserine <=> L-Threonine. O-Phospho-L-homoserine + H2O <=> L-Threonine + Orthophosphate (R01466, EC 4.2.3.1). Catalysed by threonine synthase: KBP50_16110.
* L-Homoserine <=> L-Aspartate 4-semialdehyde. L-Homoserine + NAD+ <=> L-Aspartate 4-semialdehyde + NADH + H+ (R01773, EC 1.1.1.3). Catalysed by homoserine dehydrogenase: KBP50_16105.
* L-Homoserine <=> L-Aspartate 4-semialdehyde. L-Homoserine + NADP+ <=> L-Aspartate 4-semialdehyde + NADPH + H+ (R01775, EC 1.1.1.3). Catalysed by homoserine dehydrogenase: KBP50_16105.
* L-Homoserine <=> O-Succinyl-L-homoserine. Succinyl-CoA + L-Homoserine <=> CoA + O-Succinyl-L-homoserine (R01777, EC 2.3.1.46). Catalysed by homoserine O-succinyltransferase/O-acetyltransferase: metA (KBP50_21635).
* L-Rhamnose <=> L-Rhamnulose (R02437, EC 5.3.1.14). Catalysed by L-rhamnose isomerase: rhaA (KBP50_15230).
* L-Rhamnulose <=> L-Rhamnulose 1-phosphate. ATP + L-Rhamnulose <=> ADP + L-Rhamnulose 1-phosphate (R03014, EC 2.7.1.5). Catalysed by rhamnulokinase: KBP50_01275, rhaB (KBP50_15235).
* L-Rhamnulose 1-phosphate <=> (S)-Lactaldehyde + Glycerone phosphate. L-Rhamnulose 1-phosphate <=> Glycerone phosphate + (S)-Lactaldehyde (R02263, EC 4.1.2.19). Catalysed by rhamnulose-1-phosphate aldolase: rhaD (KBP50_15225).
* (S)-Lactate <=> Pyruvate. (S)-Lactate + NAD+ <=> Pyruvate + NADH + H+ (R00703, EC 1.1.1.27). Catalysed by L-lactate dehydrogenase: KBP50_05350, KBP50_19980.
* 4-Hydroxyphenylacetate <=> 3,4-Dihydroxyphenylacetate. 4-Hydroxyphenylacetate + Oxygen + NADH + H+ <=> 3,4-Dihydroxyphenylacetate + NAD+ + H2O (R02698, EC 1.14.14.9). Catalysed by 4-hydroxyphenylacetate 3-monooxygenase: hpaB (KBP50_11285).
* LL-2,6-Diaminoheptanedioate <=> meso-2,6-Diaminoheptanedioate (R02735, EC 5.1.1.7). Catalysed by diaminopimelate epimerase: KBP50_05580.
* meso-2,6-Diaminoheptanedioate <=> L-Lysine. meso-2,6-Diaminoheptanedioate <=> L-Lysine + CO2 (R00451, EC 4.1.1.20). Catalysed by diaminopimelate decarboxylase: lysA (KBP50_08400).
* 4-Hydroxy-3-methoxy-benzaldehyde <=> Vanillate. 4-Hydroxy-3-methoxy-benzaldehyde + NAD+ + H2O <=> Vanillate + NADH + H+ (R05699, EC 1.2.1.67). Catalysed by vanillin dehydrogenase: KBP50_12330.
* L-Fucose <=> L-Fuculose (R03163, EC 5.3.1.25, 5.3.1.3). Catalysed by L-fucose/D-arabinose isomerase: KBP50_01265.
* L-Fuculose 1-phosphate <=> (S)-Lactaldehyde + Glycerone phosphate. L-Fuculose 1-phosphate <=> Glycerone phosphate + (S)-Lactaldehyde (R02262, EC 4.1.2.17). Catalysed by L-fuculose-phosphate aldolase: KBP50_01270, KBP50_01385, KBP50_14000, KBP50_14005.
* D-Fructose <=> D-Fructose 1-phosphate. Protein N(pi)-phospho-L-histidine + D-Fructose <=> Protein histidine + D-Fructose 1-phosphate (R03232, EC 2.7.1.202). Catalysed by fructose PTS system EIIA component: KBP50_02605, KBP50_20670; fructose PTS system EIIBC or EIIC component: KBP50_02610, KBP50_20675, KBP50_21315.
* D-Allose 6-phosphate <=> D-Allulose 6-phosphate (R09030, EC 5.3.1.6). Catalysed by ribose 5-phosphate isomerase B: rpiB.
* 3-Hydroxy-3-(4-methylpent-3-en-1-yl)glutaryl-CoA <=> 7-Methyl-3-oxo-6-octenoyl-CoA. 3-Hydroxy-3-(4-methylpent-3-en-1-yl)glutaryl-CoA <=> 7-Methyl-3-oxo-6-octenoyl-CoA + Acetate (R08090, EC 4.1.3.4). Catalysed by hydroxymethylglutaryl-CoA lyase: KBP50_04300.
* 7-Methyl-3-oxo-6-octenoyl-CoA <=> 5-Methylhex-4-enoyl-CoA + Acetyl-CoA. 7-Methyl-3-oxo-6-octenoyl-CoA + CoA <=> 5-Methylhex-4-enoyl-CoA + Acetyl-CoA (R08091, EC 2.3.1.16). Catalysed by acetyl-CoA acyltransferase: KBP50_11575, KBP50_13495.
* (2E)-5-Methylhexa-2,4-dienoyl-CoA <=> 3-Hydroxy-5-methylhex-4-enoyl-CoA. (2E)-5-Methylhexa-2,4-dienoyl-CoA + H2O <=> 3-Hydroxy-5-methylhex-4-enoyl-CoA (R08093, EC 4.2.1.17). Catalysed by enoyl-CoA hydratase: KBP50_13955.
* 5-Methyl-3-oxo-4-hexenoyl-CoA <=> 3-Methylcrotonyl-CoA. 5-Methyl-3-oxo-4-hexenoyl-CoA + CoA <=> 3-Methylcrotonyl-CoA + Acetyl-CoA (R08095, EC 2.3.1.16). Catalysed by acetyl-CoA acyltransferase: KBP50_11575, KBP50_13495.
* 2,3,4,5-Tetrahydrodipicolinate <=> (2S,4S)-4-Hydroxy-2,3,4,5-tetrahydrodipicolinate. 2,3,4,5-Tetrahydrodipicolinate + NAD+ + H2O <=> (2S,4S)-4-Hydroxy-2,3,4,5-tetrahydrodipicolinate + NADH + H+ (R04198, EC 1.17.1.8). Catalysed by 4-hydroxy-tetrahydrodipicolinate reductase: KBP50_08735.
* 2,3,4,5-Tetrahydrodipicolinate <=> (2S,4S)-4-Hydroxy-2,3,4,5-tetrahydrodipicolinate. 2,3,4,5-Tetrahydrodipicolinate + NADP+ + H2O <=> (2S,4S)-4-Hydroxy-2,3,4,5-tetrahydrodipicolinate + NADPH + H+ (R04199, EC 1.17.1.8). Catalysed by 4-hydroxy-tetrahydrodipicolinate reductase: KBP50_08735.
* Chloroacetaldehyde <=> Chloroacetic acid. Chloroacetaldehyde + NAD+ + H2O <=> Chloroacetic acid + NADH + H+ (R05286, EC 1.2.1.3). Catalysed by aldehyde dehydrogenase (NAD+): KBP50_05440, KBP50_08285, KBP50_13945, KBP50_17065, KBP50_21490.
* trans-3-Chloro-2-propene-1-ol <=> trans-3-Chloroallyl aldehyde. trans-3-Chloro-2-propene-1-ol + NAD+ <=> trans-3-Chloroallyl aldehyde + NADH + H+ (R05233, EC 1.1.1.1). Catalysed by acetaldehyde dehydrogenase / alcohol dehydrogenase: adhE; alcohol dehydrogenase: KBP50_02580.
* trans-3-Chloroallyl aldehyde <=> trans-3-Chloroacrylic acid. trans-3-Chloroallyl aldehyde + H2O <=> trans-3-Chloroacrylic acid + 2 H+ (R05237, EC 1.2.1.3). Catalysed by aldehyde dehydrogenase (NAD+): KBP50_05440, KBP50_08285, KBP50_13945, KBP50_17065, KBP50_21490.
* cis-3-Chloro-2-propene-1-ol <=> cis-3-Chloroallyl aldehyde. cis-3-Chloro-2-propene-1-ol + NAD+ <=> cis-3-Chloroallyl aldehyde + NADH + H+ (R05234, EC 1.1.1.1). Catalysed by acetaldehyde dehydrogenase / alcohol dehydrogenase: adhE; alcohol dehydrogenase: KBP50_02580.
* cis-3-Chloroallyl aldehyde <=> cis-3-Chloroacrylic acid. cis-3-Chloroallyl aldehyde + H2O <=> cis-3-Chloroacrylic acid + 2 H+ (R05238, EC 1.2.1.3). Catalysed by aldehyde dehydrogenase (NAD+): KBP50_05440, KBP50_08285, KBP50_13945, KBP50_17065, KBP50_21490.
* Benzoylacetyl-CoA <=> Benzoyl-CoA. Benzoylacetyl-CoA + CoA <=> Benzoyl-CoA + Acetyl-CoA (R05506, EC 2.3.1.16). Catalysed by acetyl-CoA acyltransferase: KBP50_11575, KBP50_13495.
* 3-(3-Hydroxyphenyl)propanoic acid <=> 3-(2,3-Dihydroxyphenyl)propanoate. 3-(3-Hydroxyphenyl)propanoic acid + Oxygen + NADH + H+ <=> 3-(2,3-Dihydroxyphenyl)propanoate + H2O + NAD+ (R06786, EC 1.14.13.127). Catalysed by 3-(3-hydroxy-phenyl)propionate hydroxylase: KBP50_14660.
* 1-Hydroxymethylnaphthalene <=> 1-Naphthaldehyde. 1-Hydroxymethylnaphthalene + NAD+ <=> 1-Naphthaldehyde + NADH + H+ (R06917, EC 1.1.1.1). Catalysed by acetaldehyde dehydrogenase / alcohol dehydrogenase: adhE; alcohol dehydrogenase: KBP50_02580.
* (2-Naphthyl)methanol <=> 2-Naphthaldehyde. (2-Naphthyl)methanol + NAD+ <=> 2-Naphthaldehyde + NADH + H+ (R06927, EC 1.1.1.1). Catalysed by acetaldehyde dehydrogenase / alcohol dehydrogenase: adhE; alcohol dehydrogenase: KBP50_02580.
* 2-Phenylacetamide <=> Phenylacetic acid. 2-Phenylacetamide + H2O <=> Phenylacetic acid + Ammonia (R02540, EC 3.5.1.4). Catalysed by amidase: KBP50_13610, KBP50_18330.
* Benzamide <=> Benzoate. Benzamide + H2O <=> Benzoate + Ammonia (R05590, EC 3.5.1.4). Catalysed by amidase: KBP50_13610, KBP50_18330.
* Methanesulfonic acid <=> Sulfite. Methanesulfonic acid + Reduced FMN + Oxygen <=> FMN + Sulfite + H2O + Formaldehyde (R10206, EC 1.14.14.34, 1.14.14.5). Catalysed by FMN reductase: KBP50_11330, KBP50_11585; alkanesulfonate monooxygenase: KBP50_06880.
* 3,24-Dioxocholest-4-en-26-oyl-CoA <=> 3-Oxochol-4-en-24-oyl-CoA. 3,24-Dioxocholest-4-en-26-oyl-CoA + CoA <=> 3-Oxochol-4-en-24-oyl-CoA + Propanoyl-CoA (R13467, EC 2.3.1.16). Catalysed by acetyl-CoA acyltransferase: KBP50_11575, KBP50_13495.
* 3,22-Dioxochol-4-en-24-oyl-CoA <=> 3-Oxopregnene-20-carboxyl-CoA. 3,22-Dioxochol-4-en-24-oyl-CoA + CoA <=> 3-Oxopregnene-20-carboxyl-CoA + Acetyl-CoA (R13471, EC 2.3.1.16). Catalysed by acetyl-CoA acyltransferase: KBP50_11575, KBP50_13495.
* 3-[(3aS,4S,5R,7aS)-5-Hydroxy-7a-methyl-1-oxooctahydro-1H-inden-4-yl]-3-oxopropanoyl-CoA <=> (3aS,4S,5R,7aS)-5-Hydroxy-7a-methyl-1-oxooctahydro-1H-indene-4-carboxyl-CoA + Acetyl-CoA. 3-[(3aS,4S,5R,7aS)-5-Hydroxy-7a-methyl-1-oxooctahydro-1H-inden-4-yl]-3-oxopropanoyl-CoA + CoA <=> (3aS,4S,5R,7aS)-5-Hydroxy-7a-methyl-1-oxooctahydro-1H-indene-4-carboxyl-CoA + Acetyl-CoA (R13479, EC 2.3.1.16). Catalysed by acetyl-CoA acyltransferase: KBP50_11575, KBP50_13495.
* 9-Carboxy-6-methyl-3,7-dioxononanoyl-CoA <=> 7-Carboxy-4-methyl-5-oxoheptanoyl-CoA. 9-Carboxy-6-methyl-3,7-dioxononanoyl-CoA + CoA <=> 7-Carboxy-4-methyl-5-oxoheptanoyl-CoA + Acetyl-CoA (R13483, EC 2.3.1.16). Catalysed by acetyl-CoA acyltransferase: KBP50_11575, KBP50_13495.

Other genes on the map:
* fucU (KBP50_01280): L-fucose mutarotase [K02431; EC 5.1.3.29]

The pathway described above: Microbial metabolism in diverse environments - Virgibacillus pantothenticus
KEGG pathway vpt01120

Modules complete in this genome:
* Ectoine biosynthesis, aspartate => ectoine (M00033)
* Formaldehyde assimilation, ribulose monophosphate pathway (M00345)
* Pentose phosphate pathway (Pentose phosphate cycle) (M00004)
* Pentose phosphate pathway, oxidative phase, glucose-6P => ribulose-5P (M00006)
* Pentose phosphate pathway, non-oxidative phase, fructose-6P => ribose-5P (M00007)
* Assimilatory sulfate reduction, sulfate => H2S (M00176)
* Phosphate acetyltransferase-acetate kinase pathway, acetyl-CoA => acetate (M00579)
* Pentose phosphate pathway, archaea, fructose-6P => ribose-5P (M00580)
* Methylcitrate cycle (M00982)
